Nicotinate and nicotinamide metabolism in Firmicutes bacterium CAG:124
Subsystem of 1263002.0 (lanl/friendlyNets), a genome-scale metabolic model of Firmicutes bacterium CAG:124. It holds 14 reactions and 11 genes.
The model file names no subsystems; reactions are grouped by the subsystem or pathway that their identifiers have in BiGG, VMH, KEGG or MetaCyc, so a group may be only a fragment of its pathway.

1. NAD+ phosphohydrolase (rxn00076_c0), EC 3.6.1.22, 3.6.1.9
   H2O + NAD => AMP + 2 H+ + Nicotinamide ribonucleotide  (cytosol)
   Genes: CCY41738.1

2. Nicotinamide ribonucleotide phosphohydrolase (rxn01670_c0), EC 3.1.3.5
   Nicotinamide ribonucleotide + H2O => N-Ribosylnicotinamide + Phosphate  (cytosol)
   Genes: CCY39611.1 or CCY41218.1

3. N-Ribosylnicotinamide:orthophosphate ribosyltransferase (rxn01646_c0), EC 2.4.2.1
   Phosphate + N-Ribosylnicotinamide <=> H+ + Nicotinamide + Ribose 1-phosphate  (cytosol)
   Genes: CCY40794.1 or CCY39720.1

4. Nicotinamide amidohydrolase (rxn00938_c0), EC 3.5.1.19, 3.5.1.4
   Nicotinamide + H2O => Niacin + NH3  (cytosol)
   Genes: CCY42462.1

5. nicotinic acid mononucleotide pyrophosphorylase (rxn08981_c0), EC 2.4.2.11, 6.3.4.21
   H2O + ATP + PRPP + Niacin => ADP + Phosphate + PPi + H+ + Nicotinate ribonucleotide  (cytosol)
   Genes: CCY40186.1

6. Nicotinate D-ribonucleotide phosphohydrolase (rxn02400_c0), EC 3.1.3.5
   Nicotinate ribonucleotide + H2O => Nicotinate D-ribonucleoside + Phosphate  (cytosol)
   Genes: CCY39611.1 or CCY41218.1

7. Nicotinate D-ribonucleoside:orthophosphate ribosyltransferase (rxn01647_c0), EC 2.4.2.1
   Phosphate + Nicotinate D-ribonucleoside <=> H+ + Niacin + Ribose 1-phosphate  (cytosol)
   Genes: CCY39720.1

8. Nicotinate D-ribonucleotide:diphosphate phosphoribosyltransferase (rxn01265_c0), EC 2.4.2.11
   PPi + Nicotinate ribonucleotide <=> PRPP + Niacin  (cytosol)
   Genes: CCY40186.1

9. ATP:nicotinamide-nucleotide adenylyltransferase (rxn02155_c0), EC 2.7.7.1, 2.7.7.18
   ATP + Nicotinate ribonucleotide <=> Deamido-NAD + PPi  (cytosol)
   Genes: CCY43669.1

10. deamido-NAD+:ammonia ligase (AMP-forming) (rxn00138_c0), EC 6.3.1.5, 6.3.5.1
   ATP + NH3 + Deamido-NAD => NAD + PPi + AMP + 2 H+  (cytosol)
   Genes: CCY43385.1

11. ATP:nicotinamide-nucleotide adenylyltransferase (rxn00105_c0), EC 2.7.7.1, 2.7.7.18
   ATP + Nicotinamide ribonucleotide => NAD + PPi  (cytosol)
   Genes: CCY43669.1

12. ATP:NAD+ 2'-phosphotransferase (rxn00077_c0), EC 2.7.1.23
   ATP + NAD => NADP + ADP + H+  (cytosol)
   Genes: CCY41334.1

13. L-aspartate:oxygen oxidoreductase (rxn00338_c0), EC 1.4.3.16
   O2 + L-Aspartate => Iminoaspartate + H2O2 + H+  (cytosol)
   Genes: CCY39935.1

14. NADP+ 2'-phosphohydrolase (rxn00088_c0), EC 3.1.3.-, 3.1.3.2
   H2O + NADP => NAD + Phosphate  (cytosol)